One subsystem of Lactobacillus vini DSM 20605 (Tjmoutinho/Lactobacillus), a genome-scale metabolic model of Liquorilactobacillus vini DSM 20605: 18 reactions and 26 genes.
The model file names no subsystems; reactions are grouped by the subsystem or pathway that their identifiers have in BiGG, VMH, KEGG or MetaCyc, so a group may be only a fragment of its pathway.

reaction | equation | compartment | EC | gene rule | PMID
ATP:L-aspartate 4-phosphotransferase | ATP + L-Aspartate ⇌ ADP + 4-Phospho-L-aspartate | cytosol | 2.7.2.4 | 1133569_._3_._peg_._779 or 1133569_._3_._peg_._1251 | -
L-Aspartate-4-semialdehyde:NADP+ oxidoreductase (phosphorylating) | NADPH + H+ + 4-Phospho-L-aspartate → NADP + Phosphate + L-Aspartate4-semialdehyde | cytosol | 1.2.1.11 | 1133569_._3_._peg_._2102 or 1133569_._3_._peg_._2102 | -
L-Homoserine:NAD+ oxidoreductase | NAD + L-Homoserine ⇌ NADH + H+ + L-Aspartate4-semialdehyde | cytosol | 1.1.1.3 | 1133569_._3_._peg_._1739 or 1133569_._3_._peg_._1739 | -
L-Homoserine:NADP+ oxidoreductase | NADP + L-Homoserine ⇌ NADPH + H+ + L-Aspartate4-semialdehyde | cytosol | 1.1.1.3 | 1133569_._3_._peg_._1739 or 1133569_._3_._peg_._1739 | -
ATP:(R)-glycerate 3-phosphotransferase | ATP + Glycerate ⇌ ADP + H+ + 3-Phosphoglycerate | cytosol | 2.7.1.31 | 1133569_._3_._peg_._1264 or 1133569_._3_._peg_._1345 | -
3-Phospho-D-glycerate:NAD+ 2-oxidoreductase | NAD + 3-Phosphoglycerate ⇌ NADH + H+ + 3-Phosphonooxypyruvate | cytosol | 1.1.1.95 | 1133569_._3_._peg_._1262 or 1133569_._3_._peg_._1290 or 1133569_._3_._peg_._2059 or 1133569_._3_._peg_._660 | -
3-Phosphoserine:2-oxoglutarate aminotransferase | 2-Oxoglutarate + phosphoserine ⇌ L-Glutamate + 3-Phosphonooxypyruvate | cytosol | 2.6.1.52 | 1133569_._3_._peg_._2060 | -
ATP:L-homoserine O-phosphotransferase | ATP + L-Homoserine ⇌ ADP + H+ + O-Phospho-L-homoserine | cytosol | 2.7.1.39 | 1133569_._3_._peg_._1738 | -
O-phospho-L-homoserine phosphate-lyase (adding water;L-threonine-forming) | H2O + O-Phospho-L-homoserine → Phosphate + L-Threonine | cytosol | 4.2.3.1, 4.2.99.2 | 1133569_._3_._peg_._1740 | -
L-Arginine:glycine amidinotransferase | Glycine + L-Arginine ⇌ Ornithine + Glycocyamine | cytosol | 2.1.4.1 | 1133569_._3_._peg_._878 | -
rxn12191 | NADP + Choline ⇌ NADPH + H+ + Betaine aldehyde | cytosol | 1.1.1.-, 1.1.1.1 | 1133569_._3_._peg_._226 or 1133569_._3_._peg_._638 | -
choline dehydrogenase | NAD + Choline ⇌ NADH + H+ + Betaine aldehyde | cytosol | 1.1.1.1 | 1133569_._3_._peg_._226 or 1133569_._3_._peg_._638 | -
L-cystathionine cysteine-lyase (deaminating; 2-oxobutanoate-forming) | H2O + Cystathionine → NH3 + L-Cysteine + 2-Oxobutyrate | cytosol | 4.4.1.1 | 1133569_._3_._peg_._1589 or 1133569_._3_._peg_._937 | -
L-serine hydro-lyase (adding hydrogen sulfide, L-cysteine-forming) | L-Serine + H+ + H2S ⇌ H2O + L-Cysteine | cytosol | 4.2.1.22 | 1133569_._3_._peg_._938 | -
L-serine ammonia-lyase | L-Serine → NH3 + Pyruvate | cytosol | 4.2.1.13, 4.3.1.17, 4.3.1.19 | 1133569_._3_._peg_._396 and 1133569_._3_._peg_._397 | -
5,10-Methylenetetrahydrofolate:glycine hydroxymethyltransferase | H2O + Glycine + 5-10-Methylenetetrahydrofolate ⇌ L-Serine + Tetrahydrofolate | cytosol | 2.1.2.1 | 1133569_._3_._peg_._398 | -
L-serine hydro-lyase [adding 1-C-(indol-3-yl)glycerol 3-phosphate; L-tryptophan and glyceraldehyde-3-phosphate-forming] | L-Serine + Indoleglycerol phosphate → H2O + L-Tryptophan + Glyceraldehyde3-phosphate | cytosol | 4.2.1.20 | (1133569_._3_._peg_._1562 or 1133569_._3_._peg_._1584) and 1133569_._3_._peg_._1583 | -
S-aminomethyldihydrolipoylprotein:(6S)-tetrahydrofolate aminomethyltransferase (ammonia-forming) | Tetrahydrofolate + S-Aminomethyldihydrolipoylprotein → NH3 + 5-10-Methylenetetrahydrofolate + Dihydrolipolprotein | cytosol | 2.1.2.10 | 1133569_._3_._peg_._731 | -

Genes: 1133569_._3_._peg_._396, 1133569_._3_._peg_._397, 1133569_._3_._peg_._779, 1133569_._3_._peg_._1251, 1133569_._3_._peg_._1264, 1133569_._3_._peg_._1345, 1133569_._3_._peg_._398, 1133569_._3_._peg_._1739, 1133569_._3_._peg_._2102, 1133569_._3_._peg_._1738, 1133569_._3_._peg_._878, 1133569_._3_._peg_._226, 1133569_._3_._peg_._638, 1133569_._3_._peg_._1740, 1133569_._3_._peg_._938, 1133569_._3_._peg_._1262, 1133569_._3_._peg_._1290, 1133569_._3_._peg_._2059, 1133569_._3_._peg_._660, 1133569_._3_._peg_._731, 1133569_._3_._peg_._1589, 1133569_._3_._peg_._937, 1133569_._3_._peg_._1562, 1133569_._3_._peg_._1584, 1133569_._3_._peg_._1583, 1133569_._3_._peg_._2060

Subsystem: Glycine, serine and threonine metabolism